SRR9274601.asm1 (Gibbons-Lab/2021_microbiome_course_data): Purine and Pyrimidine Biosynthesis
Organism: an organism or community that the file does not name
28 reactions and 31 genes.
The model file names no subsystems; reactions are grouped by the subsystem or pathway that their identifiers have in BiGG, VMH, KEGG or MetaCyc, so a group may be only a fragment of its pathway.

- L-Aspartate + GTP + IMP → N6-(1,2-Dicarboxyethyl)-AMP + GDP + 2 H+ + Phosphate in the cytosol. Adenylosuccinate synthase (EC 6.3.4.4), encoded by k141_199_50.
- N6-(1,2-Dicarboxyethyl)-AMP ⇌ AMP + Fumarate in the cytosol. Adenylsuccinate lyase (EC 4.3.2.2), encoded by k141_69_22.
- (S)-2-[5-Amino-1-(5-phospho-D-ribosyl)imidazole-4-carboxamido]succinate ⇌ 5-Amino-1-(5-Phospho-D-ribosyl)imidazole-4-carboxamide + Fumarate in the cytosol. Adenylosuccinate lyase (EC 4.3.2.2), encoded by k141_69_22.
- 10-Formyltetrahydrofolate + 5-Amino-1-(5-Phospho-D-ribosyl)imidazole-4-carboxamide ⇌ 5-Formamido-1-(5-phospho-D-ribosyl)imidazole-4-carboxamide + 5,6,7,8-Tetrahydrofolate in the cytosol. Phosphoribosylaminoimidazolecarboxamide formyltransferase (EC 2.1.2.3), encoded by k141_204_51 or k141_7_118.
- H2O + IMP ⇌ 5-Formamido-1-(5-phospho-D-ribosyl)imidazole-4-carboxamide in the cytosol. IMP cyclohydrolase (EC 2.1.2.3, 3.5.4.10), encoded by k141_204_51 or k141_7_118.
- 10-Formyltetrahydrofolate + N1-(5-Phospho-D-ribosyl)glycinamide ⇌ N2-Formyl-N1-(5-phospho-D-ribosyl)glycinamide + H+ + 5,6,7,8-Tetrahydrofolate in the cytosol. Phosphoribosylglycinamide formyltransferase (EC 2.1.2.2), encoded by k141_154_20 or k141_162_14 or k141_183_8 or k141_277_27.
- ATP + N2-Formyl-N1-(5-phospho-D-ribosyl)glycinamide + L-Glutamine + H2O → ADP + 2-(Formamido)-N1-(5-phospho-D-ribosyl)acetamidine + L-Glutamate + 2 H+ + Phosphate in the cytosol. Phosphoribosylformylglycinamidine synthase (EC 6.3.5.3), encoded by k141_121_10.
- ATP + 2-(Formamido)-N1-(5-phospho-D-ribosyl)acetamidine → ADP + 5-amino-1-(5-phospho-D-ribosyl)imidazole + H+ + Phosphate in the cytosol. Phosphoribosylaminoimidazole synthase (EC 6.3.3.1), encoded by k141_183_8.
- 5-amino-1-(5-phospho-D-ribosyl)imidazole + ATP + Bicarbonate → 5-phosphoribosyl-5-carboxyaminoimidazole + ADP + H+ + Phosphate in the cytosol. Phosphoribosylaminoimidazole carboxylase (EC 6.3.4.18), encoded by k141_103_20 or k141_162_14.
- 5-amino-1-(5-phospho-D-ribosyl)imidazole-4-carboxylate ⇌ 5-phosphoribosyl-5-carboxyaminoimidazole in the cytosol. Phosphoribosylaminoimidazole carboxylase (mutase rxn) (EC 5.4.99.18), encoded by k141_103_20.
- (S)-Dihydroorotate + Fumarate → Orotate + Succinate in the cytosol. Fumarate dependent DHORD (EC 1.3.98.1), encoded by k141_111_19 or k141_147_30.
- Orotidine 5'-phosphate + Diphosphate ⇌ Orotate + 5-Phospho-alpha-D-ribose 1-diphosphate in the cytosol. Orotate phosphoribosyltransferase (EC 2.4.2.10), encoded by k141_7_50.
- L-Glutamine + H2O + 5-Phospho-alpha-D-ribose 1-diphosphate → L-Glutamate + Diphosphate + 5-Phospho-beta-D-ribosylamine in the cytosol. Glutamine phosphoribosyldiphosphate amidotransferase (EC 2.4.2.14), encoded by k141_204_14 or k141_252_5.
- ATP + Glycine + 5-Phospho-beta-D-ribosylamine ⇌ ADP + N1-(5-Phospho-D-ribosyl)glycinamide + H+ + Phosphate in the cytosol. Phosphoribosylglycinamide synthase (EC 6.3.4.13), encoded by k141_183_8.
- ATP + Formate + N1-(5-Phospho-D-ribosyl)glycinamide → ADP + N2-Formyl-N1-(5-phospho-D-ribosyl)glycinamide + H+ + Phosphate in the cytosol. GAR transformylase-T (EC 2.1.2.-), encoded by k141_162_14 or k141_277_27.
- L-Aspartate + Carbamoyl phosphate → N-Carbamoyl-L-aspartate + H+ + Phosphate in the cytosol. Aspartate carbamoyltransferase (EC 2.1.3.2), encoded by k141_204_12 or k141_93_73.
- (S)-Dihydroorotate + H2O ⇌ N-Carbamoyl-L-aspartate + H+ in the cytosol. Dihydroorotase (EC 3.5.2.3), encoded by k141_103_7 or k141_127_155 or k141_204_12 or k141_64_91.
- ATP + L-Glutamine + H2O + UTP → ADP + CTP + L-Glutamate + 2 H+ + Phosphate in the cytosol. CTP synthase (glutamine) (EC 6.3.4.2), encoded by k141_151_21.
- (S)-Dihydroorotate + Ubiquinone-8 → Orotate + Ubiquinol-8 in the cytosol. Dihydoorotic acid dehydrogenase (quinone8), encoded by k141_111_18 or (k141_111_18 and k141_111_19).
- (S)-Dihydroorotate + Menaquinone 8 → Menaquinol 8 + Orotate in the cytosol. Dihydroorotic acid (menaquinone-8), encoded by k141_111_18 and k141_111_19.
- (S)-Dihydroorotate + O2 → Hydrogen peroxide + Orotate in the cytosol. Dihydoorotic acid dehydrogenase  irreversible (EC 1.3.99.11), encoded by k141_111_19 or (k141_111_18 and k141_111_19).
- H2O + IMP + Nicotinamide adenine dinucleotide → H+ + Nicotinamide adenine dinucleotide - reduced + Xanthosine 5'-phosphate in the cytosol. IMP dehydrogenase (EC 1.1.1.205), encoded by k141_69_6.
- ATP + Ammonium + Xanthosine 5'-phosphate → AMP + GMP + 2 H+ + Diphosphate in the cytosol. GMP synthase (EC 6.3.5.2), encoded by k141_237_3 or k141_83_1.
- DATP + GMP ⇌ DADP + GDP in the cytosol. Guanylate kinase  GMPdATP (EC 2.7.4.8), encoded by k141_178_37.
- ATP + L-Glutamine + H2O + Xanthosine 5'-phosphate → AMP + L-Glutamate + GMP + 2 H+ + Diphosphate in the cytosol. GMP synthase (EC 6.3.5.2), encoded by k141_237_3 or k141_83_1.
- H+ + Orotidine 5'-phosphate → CO2 + UMP in the cytosol. Orotidine-5'-phosphate decarboxylase (EC 4.1.1.23), encoded by k141_63_15.
- 5-amino-1-(5-phospho-D-ribosyl)imidazole-4-carboxylate + L-Aspartate + ATP → (S)-2-[5-Amino-1-(5-phospho-D-ribosyl)imidazole-4-carboxamido]succinate + ADP + H+ + Phosphate in the cytosol. Phosphoribosylaminoimidazolesuccinocarboxamide synthase (EC 6.3.2.6), encoded by k141_63_5.
- Alpha-D-Ribose 5-phosphate + Uracil ⇌ H2O + Pseudouridine 5 phosphate in the cytosol. YUMP synthetase, encoded by k141_265_14 or (k141_69_23 and k141_7_31).

Genes: k141_69_22, k141_199_50, k141_204_51, k141_7_118, k141_103_20, k141_162_14, k141_204_12, k141_93_73, k141_151_21, k141_111_18, k141_111_19, k141_147_30, k141_103_7, k141_127_155, k141_64_91, k141_154_20, k141_183_8, k141_277_27, k141_178_37, k141_204_14, k141_252_5, k141_237_3, k141_83_1, k141_69_6, k141_63_15, k141_7_50, k141_63_5, k141_121_10, k141_265_14, k141_69_23, k141_7_31